Naphthalene degradation - Francisella tularensis subsp. tularensis SCHU S4 NR-28534
KEGG pathway ftq00626
Organism: Francisella tularensis subsp. tularensis SCHU S4 NR-28534 (Prokaryotes > Bacteria > other Gammaproteobacteria > Francisella)
The steps and any description are KEGG's general ones. This genome's genes are matched to them by orthology.
Class: Metabolism > Xenobiotics biodegradation and metabolism

Reactions
1-Hydroxymethylnaphthalene => 1-Naphthaldehyde. 1-Hydroxymethylnaphthalene + NAD+ <=> 1-Naphthaldehyde + NADH + H+ (R06917, EC 1.1.1.1). Catalysed by S-(hydroxymethyl)glutathione dehydrogenase / alcohol dehydrogenase: RO31_1018.
(2-Naphthyl)methanol => 2-Naphthaldehyde. (2-Naphthyl)methanol + NAD+ <=> 2-Naphthaldehyde + NADH + H+ (R06927, EC 1.1.1.1). Catalysed by S-(hydroxymethyl)glutathione dehydrogenase / alcohol dehydrogenase: RO31_1018.
